One subsystem of Anabaena_variabilis_ATCC_29413_(Anabaena_flos-aquae_UTEX_1444)_SEED_model (kbaseattic/transform), a genome-scale metabolic model of Trichormus variabilis ATCC 29413: 7 reactions and 11 genes.
The model file names no subsystems; reactions are grouped by the subsystem or pathway that their identifiers have in BiGG, VMH, KEGG or MetaCyc, so a group may be only a fragment of its pathway.

1. D-sorbitol-6-phosphate:NAD 2-oxidoreductase, EC 1.1.1.140
   NAD + Sorbitol 6-phosphate ⇌ H+ + D-fructose-6-phosphate + NADH  (cytosol_0)
   Genes: Anabaena_variabilis.CDS.6113

2. D-Fructose 1-phosphate D-glyceraldehyde-3-phosphate-lyase, EC 4.1.2.13
   D-fructose-1-phosphate ⇌ D-Glyceraldehyde + Glycerone-phosphate  (cytosol_0)
   Genes: Anabaena_variabilis.CDS.3567

3. D-Glucitol:NAD+ 2-oxidoreductase, EC 1.1.1.15
   NAD + Sorbitol ⇌ H+ + NADH + D-Fructose  (cytosol_0)
   Genes: Anabaena_variabilis.CDS.3399 or Anabaena_variabilis.CDS.884 or Anabaena_variabilis.CDS.2544

4. D-Mannose 6-phosphate 1,6-phosphomutase, EC 5.4.2.8
   D-mannose-6-phosphate ⇌ D-Mannose1-phosphate  (cytosol_0)
   Genes: Anabaena_variabilis.CDS.2686 or Anabaena_variabilis.CDS.916

5. GDP:D-mannose-1-phosphate guanylyltransferase, EC 2.7.7.22
   D-Mannose1-phosphate + GDP ⇌ H+ + Phosphate + GDP-mannose  (cytosol_0)
   Genes: Anabaena_variabilis.CDS.3781 or Anabaena_variabilis.CDS.2301

6. GTP:alpha-D-mannose-1-phosphate guanylyltransferase, EC 2.7.7.13
   D-Mannose1-phosphate + GTP ⇌ GDP-mannose + PPi  (cytosol_0)
   Genes: Anabaena_variabilis.CDS.916 or Anabaena_variabilis.CDS.4644

7. GDPmannose 4,6-hydro-lyase, EC 4.2.1.47
   GDP-mannose → H2O + GDP-4-dehydro-D-rhamnose  (cytosol_0)
   Genes: Anabaena_variabilis.CDS.4670

Subsystem: Fructose and mannose metabolism